Sphingolipid metabolism in Escherichia coli 5905
Subsystem of AGORA2 Escherichia coli 5905, a genome-scale metabolic model of Escherichia coli 5905, version 2.01. It holds 13 reactions and 7 genes.

reaction | equation | compartment | EC | gene rule | PMID
AGAGGCERH: N-Acetyl-D-galactosaminyl-(N-acetylneuraminyl)-D-galactosyl-D-glucosylceramide Hydrolase | N-Acetyl-D-galactosaminyl-1,4-beta-N-acetylneuraminyl-2,3-alpha-D- galactosyl-1,4-beta-D-glucosylceramide + H2O ⇌ N-acetylneuraminate + GA2 | cytosol | - | WP_000871482.1 | -
DGALGCH: (N-Acetylneuraminyl)-D-galactosyl-D-glucosylceramide hydrolase | beta-D-Galactosyl-1,4-beta-D-glucosylceramide + N-acetylneuraminate ⇌ alpha-N-acetylneuraminosyl-(2->3)-beta-D-galactosyl-(1->4)-beta-D-glucosylceramide(1-) + H2O | cytosol | - | WP_000871482.1 | -
BGBGCGH: beta-D-Galactosyl-1,4-beta-D-glucosylceramide galactohydrolase | beta-D-Galactosyl-1,4-beta-D-glucosylceramide + H2O ⇌ D-Galactose + D-glucosyl-N-acylsphingosine | cytosol | - | BE22_RS22230 | -
BGSLGCGH: beta-D-Galactosyl-1,4-beta-D-glucosylceramide galactohydrolase | beta-D-Galactosyl-1,4-beta-D-glucosylceramide + H2O ⇌ beta D-Galactose + D-glucosyl-N-acylsphingosine | cytosol | - | BE22_RS22230 | -
HMR_0767: Phosphatidate Phosphatase | ceramide 1-phosphate(2-) + H2O → N-acylsphingosine + phosphate | cytosol | 3.1.3.4 | WP_001302045.1 | -
SMS: Sphingomyelin Synthase (Homo Sapiens) | N-acylsphingosine + Phosphatidylcholine → diglyceride + sphingomyelin betaine | cytosol | - | WP_000461646.1 | -
HMR_0795: Sphingomyelin Phosphodiesterase | H2O + sphingomyelin betaine → choline phosphate(1-) + N-acylsphingosine + H+ | cytosol | 3.1.4.12 | BE22_RS25075 | -
r0789: S-Adenosyl-L-Methionine:Phosphodimethylethanolamine N-Methyltransferase | Phosphodimethylethanolamine + S-Adenosyl-L-methionine ⇌ S-Adenosyl-L-homocysteine + choline phosphate(1-) | cytosol | 2.1.1.103 | WP_000139121.1 | -
r0788: S-Adenosyl-L-Methionine:Methylethanolamine Phosphate N-Methyltransferase | N-methylethanolaminium phosphate(1-) + S-Adenosyl-L-methionine ⇌ Phosphodimethylethanolamine + S-Adenosyl-L-homocysteine + 2 H+ | cytosol | 2.1.1.103 | WP_000139121.1 | -
HMR_0775: Phosphatidate Phosphatase | H2O + sphingosine 1-phosphate(1-) → phosphate + sphingosine(1+) | cytosol | 3.1.3.4 | WP_001302045.1 | -
NEU21: Sialidase, Cytosol (Neu2) | N-acetylneuraminosyl-D-galactosyl-N-acetyl-D-galactosaminyl-(N-acetylneuraminosyl)-D-galactosyl-D-glucosylceramide dianion + H2O → N-acetylneuraminate + ganglioside GM1 | cytosol | - | WP_000871482.1 | -
SERPT: Serine C-Palmitoyltransferase | H+ + Palmitoyl-CoA (n-C16:0CoA) + L-serine → (2S)-1-hydroxy-3-oxooctadecan-2-aminium + CO2 + CoA | cytosol | 2.3.1.50 | WP_000184850.1 | -
r0787: 3-Sn-Phosphatidate Phosphohydrolase Sphingolipid Metabolism | H2O + (2S,3R)-2-azaniumyl-3-hydroxyoctadecyl phosphate → phosphate + sphinganine(1+) | cytosol | 3.1.3.4 | WP_001302045.1 | -

Genes: WP_000871482.1, BE22_RS22230, WP_001302045.1, BE22_RS25075, WP_000184850.1, WP_000461646.1, WP_000139121.1